One subsystem of 495.31 (emmamglass/Bacterial_Pathogens_GENRE_Database), a genome-scale metabolic model of Neisseria elongata: 3 reactions and 4 genes.
The model file names no subsystems; reactions are grouped by the subsystem or pathway that their identifiers have in BiGG, VMH, KEGG or MetaCyc, so a group may be only a fragment of its pathway.
Gene identifiers with a prefix, such as ebv:F0358_08260, appear to be sequence matches in KEGG and can belong to other species.

- 6-Thioinosine 5'-monophosphate + H2O + NAD <-> 6-Thioxanthine 5'-monophosphate + NADH + H+ in the cytosol. 6-thioinosine 5'-monophosphate:NAD+ oxidoreductase (EC 1.1.1.205), encoded by ebv:F0358_08260 or nel:NELON_10445.
- 6-Thioxanthine 5'-monophosphate + H2O + ATP + L-Glutamine <-> 6-Thioguanosine monophosphate + PPi + AMP + L-Glutamate + 3 H+ in the cytosol. 6-Thioxanthine 5'-Monophosphate:L-Glutamine Amido-Ligase (Amp-Forming) (EC 6.3.5.2), encoded by nel:NELON_06630.
- 5'-Deoxy-5-fluorocytidine + H2O + H+ <-> Doxifluridine + NH3 in the cytosol. 5'-deoxy-5-fluorocytidine aminohydrolase (EC 3.5.4.5), encoded by dau:Daud_2046.

Subsystem: Drug metabolism - other enzymes